KBase model GCF_000092825.1: Porphyrin and chlorophyll metabolism
Organism: Segniliparus rotundus DSM 44985
21 reactions and 14 genes.
The model file names no subsystems; reactions are grouped by the subsystem or pathway that their identifiers have in BiGG, VMH, KEGG or MetaCyc, so a group may be only a fragment of its pathway.

reaction | equation | compartment | EC | gene rule | PMID
rxn03384_c0: Uroporphyrinogen I carboxy-lyase | 4 H+ + UroporphyrinogenI <=> 4 CO2 + CoproporphyrinogenI | cytosol | 4.1.1.37 | SROT_RS09590 | -
rxn00029_c0: 5-aminolevulinate hydro-lyase (adding 5-aminolevulinate and cyclizing; porphobilinogen-forming) | 2 5-Aminolevulinate => 2 H2O + H+ + Porphobilinogen | cytosol | 4.2.1.24 | SROT_RS08235 | -
rxn00060_c0: porphobilinogen:(4-[2-carboxyethyl]-3-[carboxymethyl]pyrrol-2-yl)methyltransferase (hydrolysing) | H2O + 4 Porphobilinogen => 4 NH3 + Hydroxymethylbilane | cytosol | 2.5.1.61, 4.3.1.8 | SROT_RS08225 | -
rxn02264_c0: Hydroxymethylbilane hydro-lyase(cyclizing) | Hydroxymethylbilane <=> H2O + UroporphyrinogenIII | cytosol | 4.2.1.75 | SROT_RS08230 | -
rxn02288_c0: Uroporphyrinogen-III carboxy-lyase | 4 H+ + UroporphyrinogenIII <=> 4 CO2 + CoproporphyrinogenIII | cytosol | 4.1.1.37 | SROT_RS09590 | -
rxn02303_c0: Coproporphyrinogen:oxygen oxidoreductase(decarboxylating) | O2 + 2 H+ + CoproporphyrinogenIII <=> 2 H2O + 2 CO2 + ProtoporphyrinogenIX | cytosol | 1.3.3.3 | SROT_RS06905 | -
rxn02304_c0: Protoporphyrinogen-IX:oxygen oxidoreductase | 3 O2 + 2 ProtoporphyrinogenIX <=> 6 H2O + 2 Protoporphyrin | cytosol | 1.3.3.4 | SROT_RS09585 | -
rxn00224_c0: protoheme ferro-lyase (protoporphyrin-forming) | Protoporphyrin + Fe2+ <=> Heme + 2 H+ | cytosol | 4.99.1.1 | SROT_RS12615 | -
rxn08707_c0: protoheme IX farnesyltransferase | H2O + Heme + Farnesyldiphosphate <=> PPi + H+ + hemeO | cytosol | 2.5.1.- | SROT_RS02345 | -
rxn01629_c0: (S)-4-Amino-5-oxopentanoate 4,5-aminomutase | 5-Aminolevulinate <=> L-Glutamate1-semialdehyde | cytosol | 5.4.3.8 | SROT_RS08485 | -
rxn06591_c0: L-glutamate-semialdehyde: NADP+ oxidoreductase(L-glutamyl-tRNA(Glu)-forming) | NADPH + H+ + L-Glutamyl-tRNA-Glu <=> NADP + L-Glutamate1-semialdehyde + tRNA-Glu | cytosol | 1.2.1.70 | SROT_RS08220 | -
rxn06937_c0: L-Glutamate:tRNA(Glu) ligase (AMP-forming) | ATP + L-Glutamate + tRNA-Glu => PPi + AMP + H+ + L-Glutamyl-tRNA-Glu | cytosol | 6.1.1.17, 6.1.1.24 | SROT_RS10315 | -
rxn02897_c0: Nicotinate-nucleotide:dimethylbenzimidazole phospho-D-ribosyltransferase | Nicotinate ribonucleotide + Dimethylbenzimidazole <=> H+ + Niacin + alpha-Ribazole 5'-phosphate | cytosol | 2.4.2.21 | SROT_RS05275 | -
rxn03150_c0: alpha-ribazole 5-phosphate phosphatase | H2O + alpha-Ribazole 5'-phosphate => Phosphate + alpha-Ribazole | cytosol | 3.1.3.73 | - | -
rxn03538_c0: Adenosylcobalamin 5'-phosphate synthase | alpha-Ribazole + Adenosylcobinamide-GDP => H+ + GMP + Calomide | cytosol | 2.7.8.26 | - | -
rxn02056_c0: S-Adenosyl-L-methionine:uroporphyrin-III C-methyltransferase | 2 H+ + Siroheme <=> Sirohydrochlorin + Fe2+ | cytosol | 4.99.1.4 | SROT_RS09320 | -
rxn00056_c0: Fe(II):oxygen oxidoreductase | O2 + 4 H+ + 4 Fe2+ <=> 2 H2O + 4 fe3 | cytosol | 1.16.3.1 | SROT_RS05240 | -
rxn02774_c0: S-Adenosyl-L-methionine:uroporphyrin-III C-methyltransferase | NAD + Precorrin 2 => NADH + 2 H+ + Sirohydrochlorin | cytosol | 1.3.1.76 | - | -
rxn05029_c0: ATP:cobinamide Cobeta-adenosyltransferase | ATP + H+ + Cobinamide => Triphosphate + Adenosyl cobinamide | cytosol | 2.5.1.17 | - | -
rxn03536_c0: Adenosyl cobinamide kinase | ATP + Adenosyl cobinamide => ADP + H+ + Adenosyl cobinamide phosphate | cytosol | 2.7.1.156 | - | -
rxn03537_c0: Adenosyl cobinamide phosphate guanyltransferase | GTP + Adenosyl cobinamide phosphate => PPi + H+ + Adenosylcobinamide-GDP | cytosol | 2.7.7.62 | - | -